One subsystem of AGORA2 Enterococcus faecium UAA825, a genome-scale metabolic model of Enterococcus faecium UAA825, version 2.01: 5 reactions and 6 genes.

- 4-Amino-5-hydroxymethyl-2-methylpyrimidine + ATP → 4-Amino-2-methyl-5-phosphomethylpyrimidine + ADP + proton in the cytosol. hydroxymethylpyrimidine kinase (ATP) (EC 2.7.1.49), encoded by SKM_RS10680.
- 4-Amino-2-methyl-5-phosphomethylpyrimidine + ATP → 2-Methyl-4-amino-5-hydroxymethylpyrimidine diphosphate + ADP in the cytosol. phosphomethylpyrimidine kinase (EC 2.7.4.7), encoded by 1157464.3.1507_18.peg.
- Adenylyl-[ThiS protein] + S-sulfanylcysteine-[IscS protein] + Nicotinamide adenine dinucleotide phosphate - reduced ⇌ AMP + HS-[IscS protein] + Nicotinamide adenine dinucleotide phosphate + Thiocarboxy-[ThiS protein] in the cytosol. tRNA uracil 4-sulfurtransferase, encoded by 1157464.3.2587_15.peg.
- ATP + L-cysteine + 1-deoxy-D-xylulose 5-phosphate + L-tyrosine → 4-Hydroxy-benzyl alcohol + 4-Methyl-5-(2-phosphoethyl)-thiazole + L-alanine + AMP + Carbon dioxide + Water + proton + Diphosphate in the cytosol. thiazole phosphate synthesis, encoded by unknown genes and (SKM_RS05775 or SKM_RS15770) and unknown gene.
- ATP + Thiamin → AMP + proton + Thiamine diphosphate in the cytosol. Thiamin Pyrophosphokinase (Ec 2.7.6.2), encoded by SKM_RS08550.

Genes: SKM_RS10680, 1157464.3.1507_18.peg, 1157464.3.2587_15.peg, SKM_RS05775, SKM_RS15770, SKM_RS08550

Subsystem: Thiamine metabolism